Ustilago Maydis Genome-Scale Metabolic Model (iAMB-RWTH-Aachen/Ustilago_maydis-GEM): adenosine ribonucleotides de novo biosynthesis
Organism: Mycosarcoma maydis
3 reactions and 4 genes.

1. ATP:AMP phosphotransferase, EC 2.7.4.3
   AMP + ATP => 2 ADP  (cytoplasm)
   Genes: (um05924) or (um02088)

2. IMP:L-aspartate ligase (GDP-forming), EC 6.3.4.4
   L-aspartate + IMP + GTP => 2 H+ + adenylo-succinate + phosphate + GDP  (cytoplasm)
   Genes: um03851

3. N6-(1,2-Dicarboxyethyl)AMP AMP-lyase, EC 4.3.2.2
   adenylo-succinate => fumarate + AMP  (cytoplasm)
   Genes: um10157